One subsystem of blankName (saracardoso/Metabolic_Models), a genome-scale metabolic model of Homo sapiens: 19 reactions and 15 genes.

- ATP + pantetheine → ADP + H+ + phosphopantetheine in the mitochondria. MAR04715 (EC 2.7.1.33, 2.7.1.34), encoded by PANK3 or PANK2 or PANK1 or PANK4. PMID 13163064, 15105273, 15659606.
- ATP + H+ + phosphopantetheine → dephospho-CoA + PPi in the mitochondria. MAR04734 (EC 2.7.7.3), encoded by COASY. PMID 11923312, 11994049, 13163064, 15893380.
- ATP + dephospho-CoA → ADP + CoA + H+ in the mitochondria. MAR04058 (EC 2.7.1.24), encoded by COASY. PMID 11923312, 11994049, 13163064, 15893380.
- (R)-4-phosphopantothenoyl-cysteine + ADP + H+ ⇌ ATP + N-pantothenoylcysteine in the mitochondria. MAR04731 (EC 2.7.1.33), encoded by PANK3 or PANK2 or PANK1 or PANK4. PMID 10625688, 13630913, 15105273, 15659606, 16040613.
- (R)-4-phosphopantothenoyl-cysteine + H+ → CO2 + phosphopantetheine in the mitochondria. MAR04733 (EC 4.1.1.36), encoded by PPCDC. PMID 11923312, 13630913, 15893380, 4459135, 6061681.
- CoA + H2O → dephospho-CoA + Pi in the lysosome. MAR07731 (EC 3.1.3.2), encoded by ACP2.
- ATP + dephospho-CoA → ADP + CoA + H+ in the cytosol. MAR03871 (EC 2.7.1.24), encoded by COASY. PMID 11923312, 11994049, 13163064, 15893380.
- [ACP] + H2O → apo-[ACP] + H+ + phosphopantetheine in the cytosol. MAR04498 (EC 3.1.4.14), no gene assigned. PMID 220505, 5671058.
- apo-[ACP] + CoA → [ACP] + H+ + PAP in the cytosol. MAR04500 (EC 2.7.8.-), encoded by AASDHPPT. PMID 12815048, 4561013.
- ATP + H+ + phosphopantetheine ⇌ dephospho-CoA + PPi in the cytosol. MAR04727 (EC 2.7.7.3), encoded by COASY. PMID 11923312, 11994049, 13163064, 15893380.
- dephospho-CoA + H2O → AMP + 2 H+ + phosphopantetheine in the cytosol. MAR04732 (EC 3.6.1.9), encoded by ENPP3 or ENPP1. PMID 11579996, 11946484. Closed in the default model.
- H2O + phosphopantetheine → pantetheine + Pi in the cytosol. MAR08792, no gene assigned.
- ATP + pantetheine → ADP + H+ + phosphopantetheine in the cytosol. MAR04714 (EC 2.7.1.33, 2.7.1.34), encoded by PANK3 or PANK2 or PANK1 or PANK4. PMID 13163064, 15105273, 15659606.
- H2O + pantetheine ⇌ cysteamine + pantothenate in the cytosol. MAR04717 (EC 3.5.1.92), encoded by VNN1 or VNN2. PMID 13163064.
- ATP + pantothenate → ADP + D-4-phosphopantothenate + H+ in the cytosol. MAR04718 (EC 2.7.1.33), encoded by PANK3 or PANK2 or PANK1 or PANK4. PMID 10625688, 11923312, 13630913, 15105273, 15659606, 15893380, 16040613, 17242360, 2995137, 2999132, 4337331, 7084227.
- CTP + cysteine + D-4-phosphopantothenate → (R)-4-phosphopantothenoyl-cysteine + CMP + H+ + PPi in the cytosol. MAR04723 (EC 6.3.2.5), encoded by PPCS. PMID 11923312, 12906824, 15893380.
- (R)-4-phosphopantothenoyl-cysteine + H+ → CO2 + phosphopantetheine in the cytosol. MAR04725 (EC 4.1.1.36), encoded by PPCDC. PMID 11923312, 13630913, 15893380, 4459135, 6061681.
- (R)-4-phosphopantothenoyl-cysteine + ADP + H+ ⇌ ATP + N-pantothenoylcysteine in the cytosol. MAR04730 (EC 2.7.1.33), encoded by PANK3 or PANK2 or PANK1 or PANK4. PMID 10625688, 13630913, 15105273, 15659606, 16040613.
- H+ + N-pantothenoylcysteine → CO2 + pantetheine in the cytosol. MAR04716 (EC 4.1.1.30), encoded by GCDH or SYCE2. PMID 13163064.

Subsystem: Pantothenate and CoA biosynthesis